Pathway: Carbon metabolism - Clostridium drakei
KEGG pathway cdrk01200
Organism: Clostridium drakei (Prokaryotes > Bacteria > Clostridia > Clostridium)
Derived from the reference map by orthology, which does not show that the pathway is active here.
Class: Pathway map

Carbon metabolism is the most basic aspect of life. This map presents an overall view of central carbon metabolism, where the number of carbons is shown for each compound denoted by a circle, excluding a cofactor (CoA, CoM, THF, or THMPT) that is replaced by an asterisk. The map contains carbon utilization pathways of glycolysis (map00010), pentose phosphate pathway (map00030), and citrate cycle (map00020), and six known carbon fixation pathways (map00710 and map00720) as well as some pathways of methane metabolism (map00680). The six carbon fixation pathways are: (1) reductive pentose phosphate cycle (Calvin cycle) in plants and cyanobacteria that perform oxygenic photosynthesis, (2) reductive citrate cycle in photosynthetic green sulfur bacteria and some chemolithoautotrophs, (3) 3-hydroxypropionate bi-cycle in photosynthetic green nonsulfur bacteria, two variants of 4-hydroxybutyrate pathways in Crenarchaeota called (4) hydroxypropionate-hydroxybutyrate cycle and (5) dicarboxylate-hydroxybutyrate cycle, and (6) reductive acetyl-CoA pathway in methanogenic bacteria.

Glycolysis (Embden-Meyerhof pathway), glucose => pyruvate (module M00001, complete in this genome)
(1) alpha-D-Glucose => alpha-D-Glucose 6-phosphate. ATP + alpha-D-Glucose <=> ADP + alpha-D-Glucose 6-phosphate (R01786, EC 2.7.1.2). Catalysed by glucokinase: B9W14_00570, B9W14_03705.
(2) alpha-D-Glucose 6-phosphate <=> D-Fructose 6-phosphate (R13199, EC 5.3.1.9). Catalysed by glucose-6-phosphate isomerase: B9W14_21970.
(3) D-Fructose 6-phosphate => D-Fructose 1,6-bisphosphate. ATP + D-Fructose 6-phosphate <=> ADP + D-Fructose 1,6-bisphosphate (R00756, EC 2.7.1.11). Catalysed by 6-phosphofructokinase 1: B9W14_16675, B9W14_23000.
(4) D-Fructose 1,6-bisphosphate <=> Glycerone phosphate + D-Glyceraldehyde 3-phosphate (R01068, EC 4.1.2.13). Catalysed by fructose-bisphosphate aldolase, class II: B9W14_00175, B9W14_00560, B9W14_00565, B9W14_12775, B9W14_16690, B9W14_17955.
(5) Glycerone phosphate <=> D-Glyceraldehyde 3-phosphate. D-Glyceraldehyde 3-phosphate <=> Glycerone phosphate (R01015, EC 5.3.1.1). Catalysed by triosephosphate isomerase (TIM): B9W14_00410.
(6) D-Glyceraldehyde 3-phosphate <=> 3-Phospho-D-glyceroyl phosphate. D-Glyceraldehyde 3-phosphate + Orthophosphate + NAD+ <=> 3-Phospho-D-glyceroyl phosphate + NADH + H+ (R01061, EC 1.2.1.12, 1.2.1.59). Catalysed by glyceraldehyde 3-phosphate dehydrogenase (phosphorylating): B9W14_00400; glyceraldehyde-3-phosphate dehydrogenase (NAD(P)+) (phosphorylating): B9W14_07390. Alternatively: D-Glyceraldehyde 3-phosphate + Orthophosphate + NADP+ <=> 3-Phospho-D-glyceroyl phosphate + NADPH + H+ (R01063, EC 1.2.1.59). Catalysed by glyceraldehyde-3-phosphate dehydrogenase (NAD(P)+) (phosphorylating): B9W14_07390.
(7) 3-Phospho-D-glyceroyl phosphate <=> 3-Phospho-D-glycerate. ATP + 3-Phospho-D-glycerate <=> ADP + 3-Phospho-D-glyceroyl phosphate (R01512, EC 2.7.2.3). Catalysed by phosphoglycerate kinase: B9W14_00405.
(8) 3-Phospho-D-glycerate <=> 2-Phospho-D-glycerate. 2-Phospho-D-glycerate <=> 3-Phospho-D-glycerate (R01518, EC 5.4.2.12). Catalysed by 2,3-bisphosphoglycerate-independent phosphoglycerate mutase: B9W14_00415.
(9) 2-Phospho-D-glycerate <=> Phosphoenolpyruvate. 2-Phospho-D-glycerate <=> Phosphoenolpyruvate + H2O (R00658, EC 4.2.1.11). Catalysed by enolase 1/2/3: B9W14_00420.
(10) Phosphoenolpyruvate => Pyruvate. ATP + Pyruvate <=> ADP + Phosphoenolpyruvate (R00200, EC 2.7.1.40). Catalysed by pyruvate kinase: B9W14_22995.

Reductive acetyl-CoA pathway (Wood-Ljungdahl pathway) (module M00377, complete in this genome)
(1) CO2 <=> CO. CO + H2O + 2 Oxidized ferredoxin <=> CO2 + 2 Reduced ferredoxin + 2 H+ (R07157, EC 1.2.7.4). Catalysed by anaerobic carbon-monoxide dehydrogenase iron sulfur subunit: B9W14_05785, B9W14_11695, B9W14_15840; anaerobic carbon-monoxide dehydrogenase catalytic subunit: B9W14_01390, B9W14_11700, B9W14_13030, B9W14_22310.
(2) From the substrate of step 1: CO2 => Formate. Formate + NADP+ <=> CO2 + NADPH + H+ (R00134, EC 1.17.1.10). Catalysed by formate dehydrogenase (NADP+) beta subunit: B9W14_11420. Alternatively: CO2 + Hydrogen <=> Formate (R12754, EC 1.17.98.5). Catalysed by formate dehydrogenase (hydrogenase) / hydrogen-dependent carbon dioxide reductase: B9W14_06825, B9W14_20090; iron hydrogenase HydA2: B9W14_20065; FeS-containing electron transfer protein: B9W14_20060, B9W14_20070.
(3) Formate + Tetrahydrofolate => 10-Formyltetrahydrofolate. Tetrahydrofolate + Formate + ATP <=> ADP + Orthophosphate + 10-Formyltetrahydrofolate (R00943, EC 6.3.4.3). Catalysed by formate--tetrahydrofolate ligase: B9W14_20475, B9W14_22300.
(4) 10-Formyltetrahydrofolate => 5,10-Methenyltetrahydrofolate. 5,10-Methenyltetrahydrofolate + H2O <=> 10-Formyltetrahydrofolate + H+ (R01655, EC 3.5.4.9). Catalysed by methylenetetrahydrofolate dehydrogenase (NADP+) / methenyltetrahydrofolate cyclohydrolase: B9W14_22290; methenyltetrahydrofolate cyclohydrolase: B9W14_01365, B9W14_22295.
(5) 5,10-Methenyltetrahydrofolate => 5,10-Methylenetetrahydrofolate. 5,10-Methylenetetrahydrofolate + NADP+ <=> 5,10-Methenyltetrahydrofolate + NADPH (R01220, EC 1.5.1.5). Catalysed by methylenetetrahydrofolate dehydrogenase (NADP+) / methenyltetrahydrofolate cyclohydrolase: B9W14_22290.
(6) 5,10-Methylenetetrahydrofolate => 5-Methyltetrahydrofolate. 5-Methyltetrahydrofolate + NAD+ <=> 5,10-Methylenetetrahydrofolate + NADH + H+ (R07168, EC 1.5.1.54). Catalysed by methylenetetrahydrofolate reductase (NADH): B9W14_18060, B9W14_22280.
(7) CO + 5-Methyltetrahydrofolate => Tetrahydrofolate + Acetyl-CoA. 5-Methyltetrahydrofolate + Co(I) corrinoid protein + H+ <=> Methyl-Co(III) corrinoid protein + Tetrahydrofolate (R02289, EC 2.1.1.258). Catalysed by 5-methyltetrahydrofolate corrinoid/iron sulfur protein methyltransferase: B9W14_17025, B9W14_19560, B9W14_22255. Then: Acetyl-CoA + Co(I) corrinoid protein + H+ <=> CO + Methyl-Co(III) corrinoid protein + CoA (R08433, EC 2.3.1.169). Catalysed by acetyl-CoA synthase: B9W14_22250. Alternatively: Tetrahydrofolate + Acetyl-CoA <=> 5-Methyltetrahydrofolate + CoA + CO (R10243, EC 2.1.1.258, 2.3.1.169). Catalysed by acetyl-CoA decarbonylase/synthase, CODH/ACS complex subunit delta: B9W14_22265; acetyl-CoA decarbonylase/synthase, CODH/ACS complex subunit gamma: B9W14_22260; acetyl-CoA synthase: B9W14_22250; 5-methyltetrahydrofolate corrinoid/iron sulfur protein methyltransferase: B9W14_17025, B9W14_19560, B9W14_22255.

Pentose phosphate pathway, non-oxidative phase, fructose-6P => ribose-5P (module M00007, complete in this genome)
(1) D-Fructose 6-phosphate + D-Glyceraldehyde 3-phosphate <=> D-Erythrose 4-phosphate + D-Xylulose 5-phosphate (R01067, EC 2.2.1.1). Catalysed by transketolase: B9W14_08135, B9W14_08140, B9W14_16705, B9W14_16710, B9W14_17150, B9W14_17155, B9W14_18465, B9W14_18470, B9W14_23100, B9W14_23105.
(2) D-Erythrose 4-phosphate + D-Fructose 6-phosphate <=> Sedoheptulose 7-phosphate + D-Glyceraldehyde 3-phosphate. Sedoheptulose 7-phosphate + D-Glyceraldehyde 3-phosphate <=> D-Erythrose 4-phosphate + D-Fructose 6-phosphate (R08575, EC 2.2.1.2). Catalysed by transaldolase: B9W14_24990.
(3) Sedoheptulose 7-phosphate + D-Glyceraldehyde 3-phosphate <=> D-Ribose 5-phosphate + D-Xylulose 5-phosphate (R01641, EC 2.2.1.1). Catalysed by transketolase: B9W14_08135, B9W14_08140, B9W14_16705, B9W14_16710, B9W14_17150, B9W14_17155, B9W14_18465, B9W14_18470, B9W14_23100, B9W14_23105.
(4) D-Xylulose 5-phosphate <=> D-Ribulose 5-phosphate. D-Ribulose 5-phosphate <=> D-Xylulose 5-phosphate (R01529, EC 5.1.3.1). Catalysed by ribulose-phosphate 3-epimerase: B9W14_05385.
(5) D-Ribulose 5-phosphate <=> D-Ribose 5-phosphate. Reaction R01056. No gene is listed for this step.

Glycine cleavage system (module M00621, complete in this genome)
(1) Glycine + Lipoylprotein <=> [Protein]-S8-aminomethyldihydrolipoyllysine + CO2 (R03425, EC 1.4.4.2). Catalysed by glycine cleavage system P protein (glycine dehydrogenase) subunit 1: B9W14_00335; glycine cleavage system P protein (glycine dehydrogenase) subunit 2: B9W14_00340.
(2) [Protein]-S8-aminomethyldihydrolipoyllysine + Tetrahydrofolate <=> Dihydrolipoylprotein + 5,10-Methylenetetrahydrofolate + Ammonia (R04125, EC 2.1.2.10). Catalysed by glycine cleavage system T protein (aminomethyltransferase): B9W14_00325, B9W14_01785.
(3) Dihydrolipoylprotein => Lipoylprotein. Dihydrolipoylprotein + NAD+ <=> Lipoylprotein + NADH + H+ (R03815, EC 1.8.1.4). Catalysed by dihydrolipoyl dehydrogenase: B9W14_22275.
(4) From the substrate of step 2: Glycine + Tetrahydrofolate => Ammonia + 5,10-Methylenetetrahydrofolate. Glycine + Tetrahydrofolate + NAD+ <=> 5,10-Methylenetetrahydrofolate + Ammonia + CO2 + NADH + H+ (R01221, EC 1.4.1.27). Catalysed by glycine cleavage system P protein (glycine dehydrogenase) subunit 1: B9W14_00335; glycine cleavage system P protein (glycine dehydrogenase) subunit 2: B9W14_00340; dihydrolipoyl dehydrogenase: B9W14_22275; glycine cleavage system T protein (aminomethyltransferase): B9W14_00325, B9W14_01785; glycine cleavage system H protein: B9W14_00330, B9W14_22245.

Citrate cycle, first carbon oxidation, oxaloacetate => 2-oxoglutarate (module M00010, complete in this genome)
(1) Oxaloacetate + Acetyl-CoA <=> Citrate. Citrate + CoA <=> Acetyl-CoA + H2O + Oxaloacetate (R00351, EC 2.3.3.3). Catalysed by citrate (Re)-synthase: B9W14_01275.
(2) Citrate => Isocitrate. Citrate <=> cis-Aconitate + H2O (R01325, EC 4.2.1.3). Catalysed by aconitate hydratase: B9W14_20585. Then: Isocitrate <=> cis-Aconitate + H2O (R01900, EC 4.2.1.3). Catalysed by aconitate hydratase: B9W14_20585. Alternatively: Citrate <=> Isocitrate (R01324, EC 4.2.1.3). Catalysed by aconitate hydratase: B9W14_20585.
(3) Isocitrate <=> 2-Oxoglutarate. Isocitrate + NAD+ <=> 2-Oxoglutarate + CO2 + NADH + H+ (R00709, EC 1.1.1.41). Catalysed by isocitrate dehydrogenase (NAD+): B9W14_01280.

Pyruvate oxidation, pyruvate => acetyl-CoA (module M00307, complete in this genome)
(1) Pyruvate + Thiamin diphosphate => 2-(alpha-Hydroxyethyl)thiamine diphosphate. Reaction R00014. No gene is listed for this step.
(2) 2-(alpha-Hydroxyethyl)thiamine diphosphate + Enzyme N6-(lipoyl)lysine => [Dihydrolipoyllysine-residue acetyltransferase] S-acetyldihydrolipoyllysine + Thiamin diphosphate. Reaction R03270. No gene is listed for this step.
(3) [Dihydrolipoyllysine-residue acetyltransferase] S-acetyldihydrolipoyllysine => Acetyl-CoA + Enzyme N6-(dihydrolipoyl)lysine. Acetyl-CoA + Enzyme N6-(dihydrolipoyl)lysine <=> CoA + [Dihydrolipoyllysine-residue acetyltransferase] S-acetyldihydrolipoyllysine (R02569, EC 2.3.1.12). Catalysed by pyruvate dehydrogenase E2 component (dihydrolipoyllysine-residue acetyltransferase): B9W14_03415.
- Alternative to steps 1-3: Pyruvate => Acetyl-CoA. Pyruvate + CoA + NAD+ <=> Acetyl-CoA + CO2 + NADH + H+ (R00209, EC 1.2.1.104). Catalysed by dihydrolipoyl dehydrogenase: B9W14_22275; pyruvate dehydrogenase E2 component (dihydrolipoyllysine-residue acetyltransferase): B9W14_03415. Alternatively: 2 Reduced ferredoxin + Acetyl-CoA + CO2 + 2 H+ <=> 2 Oxidized ferredoxin + Pyruvate + CoA (R01196, EC 1.2.7.1, 1.2.7.11). Catalysed by pyruvate ferredoxin oxidoreductase alpha subunit: B9W14_07010, porA (B9W14_09020); pyruvate ferredoxin oxidoreductase beta subunit: B9W14_07015, B9W14_09025; pyruvate ferredoxin oxidoreductase delta subunit: B9W14_07005, B9W14_09015; pyruvate ferredoxin oxidoreductase gamma subunit: B9W14_07000, B9W14_09010; 2-oxoglutarate/2-oxoacid ferredoxin oxidoreductase subunit alpha: B9W14_07745, B9W14_12125, B9W14_19660, B9W14_23285; 2-oxoglutarate/2-oxoacid ferredoxin oxidoreductase subunit beta: B9W14_07750, B9W14_12120, B9W14_19655, B9W14_23280; pyruvate-ferredoxin/flavodoxin oxidoreductase: B9W14_03835, B9W14_12075. Alternatively: Pyruvate + CoA + Oxidized flavodoxin <=> Acetyl-CoA + CO2 + Reduced flavodoxin (R10866, EC 1.2.8.1). Catalysed by pyruvate-ferredoxin/flavodoxin oxidoreductase: B9W14_03835, B9W14_12075.
(4) Enzyme N6-(dihydrolipoyl)lysine => Enzyme N6-(lipoyl)lysine. Enzyme N6-(dihydrolipoyl)lysine + NAD+ <=> Enzyme N6-(lipoyl)lysine + NADH + H+ (R07618, EC 1.8.1.4). Catalysed by dihydrolipoyl dehydrogenase: B9W14_22275.

Cysteine biosynthesis, serine => cysteine (module M00021, complete in this genome)
(1) L-Serine => O-Acetyl-L-serine. L-Serine + Acetyl-CoA <=> O-Acetyl-L-serine + CoA (R00586, EC 2.3.1.30). Catalysed by serine O-acetyltransferase: B9W14_00260.
(2) O-Acetyl-L-serine + Hydrogen sulfide => L-Cysteine. O-Acetyl-L-serine + Hydrogen sulfide <=> L-Cysteine + Acetate (R00897, EC 2.5.1.47). Catalysed by cysteine synthase: B9W14_17190.

Phosphate acetyltransferase-acetate kinase pathway, acetyl-CoA => acetate (module M00579, complete in this genome)
(1) Acetyl-CoA <=> Acetyl phosphate. Acetyl-CoA + Orthophosphate <=> CoA + Acetyl phosphate (R00230, EC 2.3.1.8). Catalysed by phosphate acetyltransferase: B9W14_05445; putative phosphotransacetylase: B9W14_11220, B9W14_18845, B9W14_22515.
(2) Acetyl phosphate <=> Acetate. ATP + Acetate <=> ADP + Acetyl phosphate (R00315, EC 2.7.2.1). Catalysed by acetate kinase: B9W14_05450.

Reductive pentose phosphate cycle (Calvin cycle) (module M00165, partly present)
(1) CO2 + D-Ribulose 1,5-bisphosphate => 3-Phospho-D-glycerate. Reaction R00024. No gene is listed for this step.
(2) 3-Phospho-D-glycerate <=> 3-Phospho-D-glyceroyl phosphate. Reaction R01512 (B9W14_00405), as in step 7 of module M00001.
(3) 3-Phospho-D-glyceroyl phosphate <=> D-Glyceraldehyde 3-phosphate. Reaction R01061 (B9W14_00400, B9W14_07390), as in step 6 of module M00001. Alternatively: Reaction R01063 (B9W14_07390), as in step 6 of module M00001.
(4) D-Glyceraldehyde 3-phosphate <=> Glycerone phosphate. Reaction R01015 (B9W14_00410), as in step 5 of module M00001.
(5) D-Glyceraldehyde 3-phosphate + Glycerone phosphate <=> D-Fructose 1,6-bisphosphate. Reaction R01068 (B9W14_00175, B9W14_00560, B9W14_00565, B9W14_12775, B9W14_16690, B9W14_17955), as in step 4 of module M00001.
(6) D-Fructose 1,6-bisphosphate => D-Fructose 6-phosphate. D-Fructose 1,6-bisphosphate + H2O <=> D-Fructose 6-phosphate + Orthophosphate (R00762, EC 3.1.3.11). Catalysed by fructose-1,6-bisphosphatase II: B9W14_11830.
(7) D-Fructose 6-phosphate + D-Glyceraldehyde 3-phosphate <=> D-Erythrose 4-phosphate + D-Xylulose 5-phosphate. Reaction R01067 (B9W14_08135, B9W14_08140, B9W14_16705, B9W14_16710, B9W14_17150, B9W14_17155, B9W14_18465, B9W14_18470, B9W14_23100, B9W14_23105), as in step 1 of module M00007.
(8) D-Erythrose 4-phosphate + Glycerone phosphate => Sedoheptulose 1,7-bisphosphate. Sedoheptulose 1,7-bisphosphate <=> Glycerone phosphate + D-Erythrose 4-phosphate (R01829, EC 4.1.2.13). Catalysed by fructose-bisphosphate aldolase, class II: B9W14_00175, B9W14_00560, B9W14_00565, B9W14_12775, B9W14_16690, B9W14_17955.
(9) From the product of step 7: D-Erythrose 4-phosphate + D-Fructose 6-phosphate <=> Sedoheptulose 7-phosphate + D-Glyceraldehyde 3-phosphate. Reaction R08575 (B9W14_24990), as in step 2 of module M00007.
(10) From the product of step 8: Sedoheptulose 1,7-bisphosphate => Sedoheptulose 7-phosphate. Reaction R01845. No gene is listed for this step.
(11) Sedoheptulose 7-phosphate + D-Glyceraldehyde 3-phosphate <=> D-Ribose 5-phosphate + D-Xylulose 5-phosphate. Reaction R01641 (B9W14_08135, B9W14_08140, B9W14_16705, B9W14_16710, B9W14_17150, B9W14_17155, B9W14_18465, B9W14_18470, B9W14_23100, B9W14_23105), as in step 3 of module M00007.
(12) D-Ribose 5-phosphate <=> D-Ribulose 5-phosphate. Reaction R01056. No gene is listed for this step.
(13) From the product of step 11: D-Xylulose 5-phosphate <=> D-Ribulose 5-phosphate. Reaction R01529 (B9W14_05385), as in step 4 of module M00007.
(14) D-Ribulose 5-phosphate => D-Ribulose 1,5-bisphosphate. Reaction R01523. No gene is listed for this step.

Citrate cycle (TCA cycle, Krebs cycle) (module M00009, partly present)
(1) Acetyl-CoA + Oxaloacetate <=> Citrate. Reaction R00351 (B9W14_01275), as in step 1 of module M00010.
(2) Citrate => Isocitrate. Reaction R01325 (B9W14_20585), as in step 2 of module M00010. Then: Reaction R01900 (B9W14_20585), as in step 2 of module M00010. Alternatively: Reaction R01324 (B9W14_20585), as in step 2 of module M00010.
(3) Isocitrate <=> 2-Oxoglutarate. Reaction R00709 (B9W14_01280), as in step 3 of module M00010.
(4) 2-Oxoglutarate + Enzyme N6-(lipoyl)lysine => [Dihydrolipoyllysine-residue succinyltransferase] S-succinyldihydrolipoyllysine. Reaction R00621 then R03316 or R01700. No gene is listed for this step.
(5) [Dihydrolipoyllysine-residue succinyltransferase] S-succinyldihydrolipoyllysine => Succinyl-CoA + Enzyme N6-(dihydrolipoyl)lysine. Reaction R02570. No gene is listed for this step.
(6) Enzyme N6-(dihydrolipoyl)lysine => Enzyme N6-(lipoyl)lysine. Reaction R07618 (B9W14_22275), as in step 4 of module M00307.
- Alternative to steps 4-5: 2-Oxoglutarate <=> Succinyl-CoA. 2 Reduced ferredoxin + Succinyl-CoA + CO2 + 2 H+ <=> 2 Oxidized ferredoxin + 2-Oxoglutarate + CoA (R01197, EC 1.2.7.11, 1.2.7.3). Catalysed by 2-oxoglutarate/2-oxoacid ferredoxin oxidoreductase subunit alpha: B9W14_07745, B9W14_12125, B9W14_19660, B9W14_23285; 2-oxoglutarate/2-oxoacid ferredoxin oxidoreductase subunit beta: B9W14_07750, B9W14_12120, B9W14_19655, B9W14_23280; 2-oxoglutarate ferredoxin oxidoreductase subunit delta: B9W14_07740, B9W14_12130, B9W14_19665, B9W14_23290; 2-oxoglutarate ferredoxin oxidoreductase subunit gamma: B9W14_07755, B9W14_12115, B9W14_19650, B9W14_23275.
(7) Succinyl-CoA <=> Succinate. Succinyl-CoA + Acetate <=> Acetyl-CoA + Succinate (R10343, EC 2.8.3.18). Catalysed by succinyl-CoA:acetate CoA-transferase: B9W14_18775.
(8) Succinate <=> Fumarate. Quinone + Succinate <=> Hydroquinone + Fumarate (R02164, EC 1.3.5.1). Catalysed by succinate dehydrogenase flavoprotein subunit: B9W14_10620; succinate dehydrogenase iron-sulfur subunit: B9W14_10610.
(9) Fumarate <=> (S)-Malate. (S)-Malate <=> Fumarate + H2O (R01082, EC 4.2.1.2). Catalysed by fumarate hydratase subunit alpha: B9W14_23395; fumarate hydratase subunit beta: B9W14_23390.
(10) (S)-Malate => Oxaloacetate. Reaction R00342 or R00361. No gene is listed for this step.

Semi-phosphorylative Entner-Doudoroff pathway, gluconate => glycerate-3P (module M00308, partly present)
(1) D-Gluconic acid => 2-Dehydro-3-deoxy-D-gluconate. Reaction R01538. No gene is listed for this step.
(2) 2-Dehydro-3-deoxy-D-gluconate => 2-Dehydro-3-deoxy-6-phospho-D-gluconate. ATP + 2-Dehydro-3-deoxy-D-gluconate <=> ADP + 2-Dehydro-3-deoxy-6-phospho-D-gluconate (R01541, EC 2.7.1.45). Catalysed by 2-dehydro-3-deoxygluconokinase: B9W14_16150, B9W14_18525.
(3) 2-Dehydro-3-deoxy-6-phospho-D-gluconate <=> D-Glyceraldehyde 3-phosphate + Pyruvate (R05605, EC 4.1.2.14). Catalysed by 2-dehydro-3-deoxyphosphogluconate aldolase / (4S)-4-hydroxy-2-oxoglutarate aldolase: B9W14_09185, B9W14_16120, B9W14_18530.
(4) D-Glyceraldehyde 3-phosphate <=> 3-Phospho-D-glyceroyl phosphate. Reaction R01061 (B9W14_00400, B9W14_07390), as in step 6 of module M00001. Alternatively: Reaction R01063 (B9W14_07390), as in step 6 of module M00001.
(5) 3-Phospho-D-glyceroyl phosphate <=> 3-Phospho-D-glycerate. Reaction R01512 (B9W14_00405), as in step 7 of module M00001.

Serine biosynthesis, glycerate-3P => serine (module M00020, partly present)
(1) 3-Phospho-D-glycerate => 3-Phosphonooxypyruvate. 3-Phospho-D-glycerate + NAD+ <=> 3-Phosphonooxypyruvate + NADH + H+ (R01513, EC 1.1.1.95). Catalysed by D-3-phosphoglycerate dehydrogenase / 2-oxoglutarate reductase: B9W14_20620, B9W14_21035, B9W14_24780.
(2) 3-Phosphonooxypyruvate => O-Phospho-L-serine. O-Phospho-L-serine + 2-Oxoglutarate <=> 3-Phosphonooxypyruvate + L-Glutamate (R04173, EC 2.6.1.52). Catalysed by phosphoserine aminotransferase: B9W14_24790.
(3) O-Phospho-L-serine => L-Serine. Reaction R00582. No gene is listed for this step.

Propanoyl-CoA metabolism, propanoyl-CoA => succinyl-CoA (module M00741, partly present)
(1) Propanoyl-CoA => (S)-Methylmalonyl-CoA. Reaction R01859. No gene is listed for this step.
(2) (S)-Methylmalonyl-CoA => (R)-Methylmalonyl-CoA. (R)-Methylmalonyl-CoA <=> (S)-Methylmalonyl-CoA (R02765, EC 5.1.99.1). Catalysed by methylmalonyl-CoA/ethylmalonyl-CoA epimerase: B9W14_18755.
(3) (R)-Methylmalonyl-CoA <=> Succinyl-CoA (R00833, EC 5.4.99.2). Catalysed by methylmalonyl-CoA mutase, N-terminal domain: B9W14_18770; methylmalonyl-CoA mutase, C-terminal domain: B9W14_18765.

Further reactions
- Acetyl-CoA => Malonyl-CoA. ATP + Acetyl-CoA + HCO3- <=> ADP + Orthophosphate + Malonyl-CoA (R00742, EC 6.4.1.2). Catalysed by acetyl-CoA carboxylase, biotin carboxylase subunit: B9W14_24240; acetyl-CoA carboxylase biotin carboxyl carrier protein: B9W14_24250.
- 4-Hydroxybutyryl-CoA <=> Crotonoyl-CoA. 4-Hydroxybutyryl-CoA <=> Crotonoyl-CoA + H2O (R10782, EC 4.2.1.120). Catalysed by 4-hydroxybutyryl-CoA dehydratase / vinylacetyl-CoA-Delta-isomerase: B9W14_01580.
- Crotonoyl-CoA <=> (S)-3-Hydroxybutanoyl-CoA. (S)-3-Hydroxybutanoyl-CoA <=> Crotonoyl-CoA + H2O (R03026, EC 4.2.1.150). Catalysed by short-chain-enoyl-CoA hydratase: B9W14_01125, B9W14_06495, B9W14_06700, B9W14_06705.
- Acetoacetyl-CoA <=> Acetyl-CoA. 2 Acetyl-CoA <=> CoA + Acetoacetyl-CoA (R00238, EC 2.3.1.9). Catalysed by acetyl-CoA C-acetyltransferase: B9W14_01135, B9W14_06505, B9W14_06725, B9W14_22460.
- (R)-3-Hydroxybutanoyl-CoA <=> Crotonoyl-CoA. (R)-3-Hydroxybutanoyl-CoA <=> Crotonoyl-CoA + H2O (R03027, EC 4.2.1.55). Catalysed by 3-hydroxybutyryl-CoA dehydratase: B9W14_06510, B9W14_16390.
- (2S)-Ethylmalonyl-CoA <=> (2R)-Ethylmalonyl-CoA (R09979, EC 5.1.99.1). Catalysed by methylmalonyl-CoA/ethylmalonyl-CoA epimerase: B9W14_18755.
- Pyruvate => Phosphoenolpyruvate. ATP + Pyruvate + Orthophosphate <=> AMP + Phosphoenolpyruvate + Diphosphate (R00206, EC 2.7.9.1). Catalysed by pyruvate, orthophosphate dikinase: B9W14_02085, B9W14_09300, B9W14_10600.
- Pyruvate => Oxaloacetate. ATP + Pyruvate + HCO3- <=> ADP + Orthophosphate + Oxaloacetate (R00344, EC 6.4.1.1). Catalysed by pyruvate carboxylase: B9W14_22180.
- Glycine => L-Serine. 5,10-Methylenetetrahydrofolate + Glycine + H2O <=> Tetrahydrofolate + L-Serine (R00945, EC 2.1.2.1). Catalysed by glycine hydroxymethyltransferase: B9W14_04940.
- (S)-Malate <=> Pyruvate. (S)-Malate + NAD+ <=> Pyruvate + CO2 + NADH + H+ (R00214, EC 1.1.1.38). Catalysed by malate dehydrogenase (oxaloacetate-decarboxylating): B9W14_00280, B9W14_15670, B9W14_16600.
- CO2 <=> Formylmethanofuran. Formylmethanofuran + 2 Oxidized ferredoxin + H2O <=> Methanofuran + 2 Reduced ferredoxin + CO2 + 2 H+ (R03015, EC 1.2.7.12). Catalysed by formylmethanofuran dehydrogenase subunit E: B9W14_01855.
- Coenzyme M 7-mercaptoheptanoylthreonine-phosphate heterodisulfide => Coenzyme B + Coenzyme M. Coenzyme B + Coenzyme M + 2 Reduced ferredoxin + 2 CO2 + 2 H+ <=> Coenzyme M 7-mercaptoheptanoylthreonine-phosphate heterodisulfide + 2 Oxidized ferredoxin + 2 Formate (R11944, EC 1.8.98.6). Catalysed by formate dehydrogenase (coenzyme F420) alpha subunit: B9W14_17240.
- Acetyl-CoA => 5-Methyl-5,6,7,8-tetrahydromethanopterin. Acetyl-CoA + 5,6,7,8-Tetrahydromethanopterin <=> CoA + 5-Methyl-5,6,7,8-tetrahydromethanopterin + CO (R09096). Catalysed by acetyl-CoA decarbonylase/synthase, CODH/ACS complex subunit delta: B9W14_22265; acetyl-CoA decarbonylase/synthase, CODH/ACS complex subunit gamma: B9W14_22260.
- Propanoyl-CoA => Propenoyl-CoA. Electron-transferring flavoprotein + Propanoyl-CoA <=> Reduced electron-transferring flavoprotein + Propenoyl-CoA (R04432, EC 1.3.8.1). Catalysed by butyryl-CoA dehydrogenase: B9W14_01140, B9W14_06515, B9W14_06715, B9W14_06730.
- Dimethylamine => 2-(Methylthio)ethanesulfonate. Dimethylamine + Coenzyme M <=> 2-(Methylthio)ethanesulfonate + Methylamine (R09999, EC 2.1.1.247, 2.1.1.249). Catalysed by dimethylamine corrinoid protein: B9W14_03680, B9W14_11750.
- Oxaloacetate => Phosphoenolpyruvate. ATP + Oxaloacetate <=> ADP + Phosphoenolpyruvate + CO2 (R00341, EC 4.1.1.49). Catalysed by phosphoenolpyruvate carboxykinase (ATP): B9W14_01175.
- CO => Acetyl-CoA. Acetyl-CoA + Tetrahydrosarcinapterin <=> CoA + 5-Methyl-H4SPT + CO (R10219). Catalysed by acetyl-CoA decarbonylase/synthase, CODH/ACS complex subunit delta: B9W14_22265; acetyl-CoA decarbonylase/synthase, CODH/ACS complex subunit gamma: B9W14_22260.
- D-Ribose 5-phosphate <=> 5-Phospho-alpha-D-ribose 1-diphosphate. ATP + D-Ribose 5-phosphate <=> AMP + 5-Phospho-alpha-D-ribose 1-diphosphate (R01049, EC 2.7.6.1). Catalysed by ribose-phosphate pyrophosphokinase: B9W14_24015.
- L-Glutamate => L-threo-3-Methylaspartate. L-threo-3-Methylaspartate <=> L-Glutamate (R00262, EC 5.4.99.1). Catalysed by methylaspartate mutase sigma subunit: B9W14_23415; methylaspartate mutase epsilon subunit: B9W14_23405.
- L-threo-3-Methylaspartate => Mesaconate. L-threo-3-Methylaspartate <=> Mesaconate + Ammonia (R03696, EC 4.3.1.2). Catalysed by methylaspartate ammonia-lyase: B9W14_23400.
- Succinate semialdehyde <=> 4-Hydroxybutanoic acid. 4-Hydroxybutanoic acid + NAD+ <=> Succinate semialdehyde + NADH + H+ (R01644, EC 1.1.1.61). Catalysed by 4-hydroxybutyrate dehydrogenase: B9W14_01605.
- 4-Hydroxybutanoic acid <=> 4-Hydroxybutyryl-CoA. 4-Hydroxybutanoic acid + Acetyl-CoA <=> 4-Hydroxybutyryl-CoA + Acetate (R05336, EC 2.8.3.-). Catalysed by 4-hydroxybutyrate CoA-transferase: B9W14_01225, B9W14_01595, B9W14_06745.
- Butanoyl-CoA => Crotonoyl-CoA. Butanoyl-CoA + FAD <=> FADH2 + Crotonoyl-CoA (R01175, EC 1.3.8.1). Catalysed by butyryl-CoA dehydrogenase: B9W14_01140, B9W14_06515, B9W14_06715, B9W14_06730.
- (S)-3-Hydroxybutanoyl-CoA <=> Acetoacetyl-CoA. (S)-3-Hydroxybutanoyl-CoA + NADP+ <=> Acetoacetyl-CoA + NADPH + H+ (R01976, EC 1.1.1.157). Catalysed by 3-hydroxybutyryl-CoA dehydrogenase: B9W14_01130, B9W14_06500, B9W14_06720.
- 2-Oxoglutarate => Succinyl-CoA. 2-Oxoglutarate + CoA + NAD+ <=> Succinyl-CoA + CO2 + NADH + H+ (R08549, EC 1.2.1.105). Catalysed by dihydrolipoyl dehydrogenase: B9W14_22275.
- alpha-D-Glucose 6-phosphate <=> beta-D-Fructose 6-phosphate (R02740, EC 5.3.1.9). Catalysed by glucose-6-phosphate isomerase: B9W14_21970.
- L-Serine => Ammonia + Pyruvate. L-Serine <=> Pyruvate + Ammonia (R00220, EC 4.3.1.17, 4.3.1.19). Catalysed by L-serine dehydratase: B9W14_00195, B9W14_00200, B9W14_16620; threonine dehydratase: B9W14_12745, B9W14_21775.
- Ammonia => Carbamoyl phosphate. ATP + Ammonia + HCO3- <=> ADP + Carbamoyl phosphate + H2O (R00150, EC 2.7.2.2). Catalysed by carbamate kinase: B9W14_04640, B9W14_17335, B9W14_19725.
- Formylmethanofuran => Formate. Formylmethanofuran + H2O <=> Formate + Methanofuran (R08060, EC 1.2.7.12). Catalysed by formylmethanofuran dehydrogenase subunit E: B9W14_01855.
- Formate => CO2. Formate + Coenzyme F420 <=> CO2 + Reduced coenzyme F420 (R10797, EC 1.17.98.3). Catalysed by formate dehydrogenase (coenzyme F420) alpha subunit: B9W14_17240.

Modules complete in this genome
- Cysteine biosynthesis, serine => cysteine (M00021)
- Citrate cycle, first carbon oxidation, oxaloacetate => 2-oxoglutarate (M00010)
- Glycolysis, core module involving three-carbon compounds (M00002)
- PRPP biosynthesis, ribose-5P => PRPP (M00005)
- Glycolysis (Embden-Meyerhof pathway), glucose => pyruvate (M00001)
- Reductive acetyl-CoA pathway (Wood-Ljungdahl pathway) (M00377)
- Pentose phosphate pathway, non-oxidative phase, fructose-6P => ribose-5P (M00007)
- Glycine cleavage system (M00621)
- Phosphate acetyltransferase-acetate kinase pathway, acetyl-CoA => acetate (M00579)
- Pyruvate oxidation, pyruvate => acetyl-CoA (M00307)
